A KEGG organism pathway
Organism: Thermoanaerobacter sp. RKWS2 (Prokaryotes > Bacteria > Clostridia > Thermoanaerobacter)
Projected from a reference pathway through KEGG orthologs, so not all of it need apply to this organism.
Only part of this genome's gene assignments is listed here.

Genes
rpoB (OEI98_002479): DNA-directed RNA polymerase subunit beta [K03043; EC 2.7.7.6]
rpoC (OEI98_002478): DNA-directed RNA polymerase subunit beta' [K03046; EC 2.7.7.6]
rpoZ (OEI98_001714): DNA-directed RNA polymerase subunit omega [K03060; EC 2.7.7.6]

The pathway described above: RNA polymerase - Thermoanaerobacter sp. RKWS2
KEGG pathway thez03020
Class: Genetic Information Processing > Transcription
